Cardiolipin Biosynthesis CL(i-12:0/i-12:0/i-12:0/22:0) (SMP0554425)

Organism: Bos taurus
Category: Metabolite Pathway / Metabolic
Propagated by homology from SMP0376292

Summary
Cardiolipin (CL) is an important component of the inner mitochondrial membrane where it constitutes about 20% of the total lipid composition. It is essential for the optimal function of numerous enzymes that are involved in mitochondrial energy metabolism (Wikipedia). Cardiolipin biosynthesis occurs mainly in the mitochondria, but there also exists an alternative synthesis route for CDP-diacylglycerol that takes place in the endoplasmic reticulum. This second route may supplement this pathway. All membrane-localized enzymes are coloured dark green in the image. First, dihydroxyacetone phosphate (or glycerone phosphate) from glycolysis is used by the cytosolic enzyme glycerol-3-phosphate dehydrogenase [NAD(+)] to synthesize sn-glycerol 3-phosphate. Second, the mitochondrial outer membrane enzyme glycerol-3-phosphate acyltransferase esterifies an acyl-group to the sn-1 position of sn-glycerol 3-phosphate to form 1-acyl-sn-glycerol 3-phosphate (lysophosphatidic acid or LPA). Third, the enzyme 1-acyl-sn-glycerol-3-phosphate acyltransferase converts LPA into phosphatidic acid (PA or 1,2-diacyl-sn-glycerol 3-phosphate) by esterifying an acyl-group to the sn-2 position of the glycerol backbone. PA is then transferred to the inner mitochondrial membrane to continue cardiolipin synthesis. Fourth, magnesium-dependent phosphatidate cytidylyltransferase catalyzes the conversion of PA into CDP-diacylglycerol. Fifth, CDP-diacylglycerol--glycerol-3-phosphate 3-phosphatidyltransferase synthesizes phosphatidylglycerophosphate (PGP). Sixth, phosphatidylglycerophosphatase and protein-tyrosine phosphatase dephosphorylates PGP to form phosphatidylglycerol (PG). Last, cardiolipin synthase catalyzes the synthesis of cardiolipin by transferring a phosphatidyl group from a second CDP-diacylglycerol to PG. It requires a divalent metal cation cofactor.

Proteins
Glycerol-3-phosphate dehydrogenase [NAD(+)], cytoplasmic (GPD1, Q5EA88); Glycerol-3-phosphate dehydrogenase [NAD(+)], cytoplasmic (GPD1, Q2HJE6); Phosphatidate cytidylyltransferase 2 (CDS2, A0JNC1); CDP-diacylglycerol--glycerol-3-phosphate 3-phosphatidyltransferase, mitochondrial (PGS1, Q2KJ28); Glycerol-3-phosphate acyltransferase; 1-Acyl-sn-glycerol-3-phosphate acyltransferase epsilon; Phosphatidylglycerophosphatase and protein-tyrosine phosphatase 1; Cardiolipin synthase

Genes in the diagram
GPAM, AGPAT4, PTPMT1, CRLS1

Metabolites
CDP-DG(i-12:0/i-12:0); Coenzyme A; Cytidine monophosphate; Cytidine triphosphate; Dihydroxyacetone phosphate; Glycerol 3-phosphate; Hydrogen Ion; Isododecanoyl-CoA; LysoPA(i-12:0/0:0); NAD; NADH; PA(i-12:0/i-12:0); PG(16:0/16:0); PGP(i-12:0/i-12:0); Phosphate; Pyrophosphate; Water

Reactions among these elements
1. Dihydroxyacetone phosphate + NADH => Glycerol 3-phosphate + NAD; catalyst: Glycerol-3-phosphate dehydrogenase [NAD(+)], cytoplasmic (GPD1)
2. Isododecanoyl-CoA + Glycerol 3-phosphate => Coenzyme A + LysoPA(i-12:0/0:0); catalyst: Glycerol-3-phosphate acyltransferase
3. LysoPA(i-12:0/0:0) + Isododecanoyl-CoA => PA(i-12:0/i-12:0) + Coenzyme A; catalyst: 1-Acyl-sn-glycerol-3-phosphate acyltransferase epsilon
4. Cytidine triphosphate + PA(i-12:0/i-12:0) => Pyrophosphate + CDP-DG(i-12:0/i-12:0); catalyst: Phosphatidate cytidylyltransferase 2
5. CDP-DG(i-12:0/i-12:0) + Glycerol 3-phosphate => PGP(i-12:0/i-12:0) + Cytidine monophosphate; catalyst: CDP-diacylglycerol--glycerol-3-phosphate 3-phosphatidyltransferase, mitochondrial

References
PMID 16305752, PMID 16276094, PMID 19393038